One subsystem of AGORA2 Bacillus cereus BAG2O 2, a genome-scale metabolic model of Bacillus cereus BAG2O 2, version 2.01: 21 reactions and 40 genes.

1. 4-imidazolone-5-propanoate:oxygen oxidoreductase
   Hydrogen peroxide + Hydantoin-5-propionate <-> 4-Imidazolone-5-propanoate + H2O + O2  (cytosol)
   Genes: WP_000941742.1

2. Imidazolonepropionase, EC 3.5.2.7
   4-Imidazolone-5-propanoate + H2O -> N-Formimidoyl-L-glutamate + H+  (cytosol)
   Genes: (ICQ_RS16865 or WP_000887554.1) or (ICQ_RS27060 or WP_001036989.1 or ICQ_RS00400 or WP_000711576.1)

3. formimidoylglutamase, EC 3.5.3.8
   N-Formimidoyl-L-glutamate + H2O + H+ -> Formamide + L-glutamate  (cytosol)
   Genes: ICQ_RS16860 or ICQ_RS01070

4. Histidinol-phosphate aminotransferase (EC 2.6.1.9)
   2-Oxoglutarate + L-Histidinol phosphate <-> L-glutamate + 3-(Imidazol-4-yl)-2-oxopropyl phosphate  (cytosol)
   Genes: 1053177.3.1356_9.peg or 1053177.3.2802_9.peg

5. ATP phosphoribosyltransferase, EC 2.4.2.17
   ATP + 5-Phospho-alpha-D-ribose 1-diphosphate -> Diphosphate + 1-(5-Phosphoribosyl)-ATP  (cytosol)
   Genes: 1053177.3.1241_2.peg or 1053177.3.1242_1.peg or 1053177.3.5459_1.peg

6. phosphoribosyl-ATP pyrophosphatase, EC 3.6.1.31
   H2O + 1-(5-Phosphoribosyl)-ATP -> H+ + Diphosphate + 1-(5-Phosphoribosyl)-AMP  (cytosol)
   Genes: 1053177.3.1249_4.peg

7. phosphoribosyl-AMP cyclohydrolase, EC 3.5.4.19
   H2O + 1-(5-Phosphoribosyl)-AMP -> 1-(5-Phosphoribosyl)-5-[(5-phosphoribosylamino)methylideneamino]imidazole-4-carboxamide  (cytosol)
   Genes: 1053177.3.1248_5.peg

8. 1-(5-phosphoribosyl)-5-[(5-phosphoribosylamino)methylideneamino)imidazole-4-carboxamide isomerase, EC 5.3.1.16
   1-(5-Phosphoribosyl)-5-[(5-phosphoribosylamino)methylideneamino]imidazole-4-carboxamide <-> 5-[(5-phospho-1-deoxyribulos-1-ylamino)methylideneamino]-1-(5-phosphoribosyl)imidazole-4-carboxamide  (cytosol)
   Genes: 1053177.3.1246_6.peg

9. Imidazole-glycerol-3-phosphate synthase, EC 2.4.2.-
   L-glutamine + 5-[(5-phospho-1-deoxyribulos-1-ylamino)methylideneamino]-1-(5-phosphoribosyl)imidazole-4-carboxamide -> 5-Amino-1-(5-Phospho-D-ribosyl)imidazole-4-carboxamide + D-erythro-1-(Imidazol-4-yl)glycerol 3-phosphate + L-glutamate + H+  (cytosol)
   Genes: 1053177.3.1245_7.peg

10. imidazoleglycerol-phosphate dehydratase, EC 4.2.1.19
   D-erythro-1-(Imidazol-4-yl)glycerol 3-phosphate -> H2O + 3-(Imidazol-4-yl)-2-oxopropyl phosphate  (cytosol)
   Genes: 1053177.3.1244_8.peg

11. histidinol-phosphatase, EC 3.1.3.15
   H2O + L-Histidinol phosphate -> L-Histidinol + phosphate  (cytosol)
   Genes: 1053177.3.1250_11.peg or 1053177.3.2055_14.peg

12. histidinol dehydrogenase, EC 1.1.1.23
   H2O + L-Histidinol + 2 NAD+ -> 3 H+ + L-histidine + 2 NADH  (cytosol)
   Genes: 1053177.3.1243_15.peg

13. Formation of Methyl-Histidine
   S-Adenosyl-L-methionine + L-histidine <-> 3-Methylhistidine + S-Adenosyl-L-homocysteine + H+  (cytosol)
   Genes: WP_000428841.1 or ICQ_RS05210

14. Histidase, EC 4.3.1.3
   L-histidine -> Ammonium + Urocanate  (cytosol)
   Genes: WP_000631856.1 or ICQ_RS16875

15. Urocanase, EC 4.2.1.49
   H2O + Urocanate -> 4-Imidazolone-5-propanoate  (cytosol)
   Genes: ICQ_RS16870 or WP_000416699.1

16. Acetyl-CoA:L-histidine N-acetyltransferase
   Acetyl-CoA + L-histidine <-> CoA + H+ + N-Acetyl-L-histidine  (cytosol)
   Genes: WP_000287835.1 or ICQ_RS26680

17. L-histidinol:NAD+ oxidoreductase
   L-Histidinol + NAD+ <-> H+ + L-Histidinal + NADH  (cytosol)
   Genes: (WP_000402925.1 or ICQ_RS06230) or (ICQ_RS06230 or WP_000402925.1)

18. L-histidinal:NAD+ oxidoreductase
   H2O + L-Histidinal + NAD+ -> 2 H+ + L-histidine + NADH  (cytosol)
   Genes: (ICQ_RS06230 or WP_000402925.1) or (ICQ_RS06230 or WP_000402925.1)

19. Imidazole Acetaldeyde Dehydrogenase, EC 1.2.1.3
   H2O + imidazole-4-acetaldehyde + NAD+ -> 2 H+ + imidazol-4-ylacetate + NADH  (cytosol)
   Genes: WP_000028365.1 or WP_000227310.1 or ICQ_RS05590 or WP_000716472.1 or ICQ_RS04095 or ICQ_RS16415

20. iad[c] amidohydrolase, EC 3.5.1.4
   H2O + Indole-3-acetamide -> indole-3-acetate + Ammonium  (cytosol)
   Genes: ICQ_RS19045

21. N-Formyl-L-aspartate amidohydrolase
   H2O + N-Formyl-L-aspartate <-> L-aspartate + Formate  (cytosol)
   Genes: ICQ_RS10310

Subsystem: Histidine metabolism